m9-EX_glc_e:7.44-controlContext_Model (extrevaro/e-merlin): genome-scale metabolic model of Pseudomonas putida KT2440
File m9-EX_glc_e:7.44-controlContext_Model.xml in the GitHub repository extrevaro/e-merlin.

The model has 2000 reactions, 2153 metabolites and 1334 genes. Metabolites by compartment: cytosol 1339, periplasm 465, extracellular space 349.
The model file names no subsystems; reactions are grouped by the subsystem or pathway that their identifiers have in BiGG, VMH, KEGG or MetaCyc, so a group may be only a fragment of its pathway.

Subsystems (reactions, genes):
- Transport, Inner Membrane: 155, 198
- PHAs Metabolism: 150, 11
- Cofactor and Prosthetic Group Biosynthesis: 149, 142
- Fatty Acid Metabolism: 139, 13
- Glycerophospholipid metabolism: 109, 23
- Cell Envelope Biosynthesis: 102, 45
- Nucleotide Salvage Pathway: 81, 48
- Transport, Outer Membrane: 60, 27
- Alternate Carbon Metabolism: 57, 80
- Transport, Outer Membrane Porin: 54, 16
- Membrane Lipid Metabolism: 44, 25
- Inorganic Ion Transport and Metabolism: 43, 87
- Arginine and proline metabolism: 40, 51
- Transport, ABC system: 33, 56
- Alginate biosynthesis: 27, 7
- Exchange and demand reactions: 26, 0
- Murein Recycling: 25, 16
- Valine, leucine, and isoleucine metabolism: 23, 20
- Purine and Pyrimidine Biosynthesis: 23, 20
- Alternate Carbon and Nitrogen source, Amines and Polyamines Metabolism: 23, 36
- Iron uptake and metabolism: 22, 31
- Aromatic Compounds Degradation, B Ketoadipate pathway: 20, 23
- Oxidative Phosphorylation: 19, 65
- Alternate Carbon and Nitrogen source, Dipeptide Metabolism: 18, 4
- Transport, solvent extrusion: 18, 11
- tRNA charging: 18, 18
- Histidine metabolism: 18, 18
- Threonine and Lysine Metabolism: 16, 20
- Methionine Metabolism: 16, 19
- Lysine metabolism: 15, 17
- Tyrosine, Tryptophan, and Phenylalanine Metabolism: 15, 20
- Cell Envelope Biosynthesis, Lipid A Biosynthesis: 15, 14
- Murein Biosynthesis: 14, 11
- Phenylalanine, tyrosine and tryptophan biosynthesis: 13, 15
- Glycolysis / Gluconeogenesis: 13, 20
- Cell Envelope Biosynthesis, LPS Biosynthesis: 13, 7
- Alternate Carbon and Nitrogen source, D Amino acids Metabolism: 12, 5
- Pentose phosphate pathway: 12, 13
- Folate Metabolism: 11, 21
- Glutamate metabolism: 11, 12
- Cysteine Metabolism: 10, 17
- Reactions with no subsystem: 10, 13
- Cell Envelope Biosynthesis, O antigen Biosynthesis: 10, 13
- Citric Acid Cycle: 9, 17
- Nitrogen metabolism: 9, 8
- Alanine and Aspartate Metabolism: 9, 14
- Transport: 9, 21
- Lipopolysaccharide Biosynthesis / Recycling: 9, 8
- Fatty acid biosynthesis: 9, 7
- Cofactor and Prosthetic Group Biosynthesis, Queuosine biosynthesis: 9, 3
- Starch and sucrose metabolism: 8, 6
- Pyruvate metabolism: 7, 12
- Heavy Metal Tolerance: 7, 6
- Fatty acid activation: 7, 2
- Glycine and Serine Metabolism: 7, 10
- Alternate Carbon, Levulinate Metabolism: 7, 3
- Cofactor and Prosthetic Group Biosynthesis,  Pyrroloquinoline quinone biosynthesis: 6, 4
- Sulfur metabolism: 6, 8
- Porphyrin and chlorophyll metabolism: 6, 6
- Anaplerotic Reactions: 6, 7
- Aromatic Compounds Degradation, Nicotinic acid pathway: 6, 7
- Xenobiotic tolerance: 6, 8
- Tyrosine metabolism: 5, 5
- Alternate Carbon: 5, 4
- Alternate Carbon and Nitrogen source, Nucleotide Metabolism: 5, 6
- Pyrimidine catabolism: 5, 5
- Alternate Carbon, Ascorbate and Aldarate Metabolism: 5, 5
- TCA cycle: 5, 6
- Aliphatic open-chain ketones metabolism: 5, 1
- Alternate Carbon and Nitrogen source, Ectoine Metabolism: 4, 6
- Aromatic Compounds Degradation, Phenylacetyl CoA Catabolom: 4, 7
- Glyoxylate Metabolism: 4, 4
- Cofactor and Prosthetic Group Biosynthesis, Porphyrin and Chlorophyll Metabolism: 4, 4
- Valine, leucine and isoleucine degradation: 4, 5
- Selenoamino acid metabolism: 4, 4
- Alternate Carbon and Nitrogen source, Hydroxy proline metabolism: 3, 3
- Glycolysis: 3, 5
- Propanoate metabolism: 3, 3
- Biomass and maintenance functions: 3, 1
- Cell Envelope Biosynthesis, Cellulose Metabolism: 3, 5
- Amino Acid Metabolism: 3, 3
- Intracellular demand: 3, 0
- Fatty Acid Degradation: 3, 4
- Aromatic Compounds Degradation, Gallic acid Metabolism: 3, 3
- Glyoxylate and dicarboxylate metabolism: 3, 5
- Butanoate metabolism: 3, 3
- Cofactor and Prosthetic Group Biosynthesis, FeS clusters metabolism: 3, 5
- Tryptophan metabolism: 3, 4
- Cofactor and Prosthetic Group Biosynthesis, Terpenoid backbone biosynthesis: 3, 2
- Phosphonate and phosphinate metabolism: 3, 3
- Inorganic polyphosphates metabolism: 3, 2
- Other Amino Acid Metabolism: 2, 2
- beta-Alanine metabolism: 2, 3
- ROS Detoxification: 2, 4
- Folate biosynthesis: 2, 2
- Methylglyoxal Metabolism: 2, 2
- Purine metabolism: 2, 3
- Glutathione metabolism: 2, 5
- Cofactor biosynthesis: Vitamin B12: 2, 2
- Gluconeogenesis: 2, 2
- Nucleotides: 2, 3
- Aromatic Compounds Degradation, Toluene Pathway: 2, 2
- Glycine, serine and threonine metabolism: 2, 2
- Sulfite metabolism: 1, 3
- Vitamins and Cofactor Biosynthesis: 1, 1
- Formaldehyde Metabolism: 1, 1
- Methane metabolism: 1, 8
- Glycerolipid metabolism: 1, 2
- Terpenoid backbone biosynthesis: 1, 1
- Heme Degradation: 1, 2
- Inositol Metabolism: 1, 1
- Central Metabolism: 1, 2
- Aromatic Acid Breakdown: 1, 1
- Aromatic Compounds Degradation, Homogentisate pathway: 1, 2
- Energy Metabolism: 1, 3
- Cofactor and Prosthetic Group Metabolism: 1, 4
- Aromatic Compound degradation: 1, 1
- Intracellular source/sink: 1, 0
- Nucleotide Metabolism: 1, 1
- Cofactor and Prosthetic Group Biosynthesis, Pantothenate and CoA Biosynthesis: 1, 1
- Fructose and mannose metabolism: 1, 2
- Purine metabolism (De novo): 1, 1
- Redox Metabolism: 1, 2
- Biotin metabolism: 1, 1
- Phenylalanine metabolism: 1, 3
- Pyrimidine metabolism: 1, 1
- Benzoate degradation: 1, 2
- Cofactor and Prosthetic Group Biosynthesis, Thiamine Metabolism: 1, 0

Biomass reaction Biomass P putida KT2440  aa DNA RNA ATP murein FA ions soluble: 0.000223 10-Formyltetrahydrofolate [cytosol] + 0.000223 [4Fe-4S] iron-sulfur cluster [cytosol] + 0.000223 [2Fe-2S] iron-sulfur cluster [cytosol] + 0.000223 5-Methyltetrahydrofolate [cytosol] + 0.000279 Acetyl-CoA [cytosol] + 0.000223 Adenosylcobalamin [cytosol] + 0.598267 L-Alanine [cytosol] + 46.9189 ATP C10H12N5O13P3 [cytosol] + 0.000223 Chorismate [cytosol] + 0.000223 S-Adenosyl-L-methionine [cytosol] + 0.000223 Bis-molybdopterin guanine dinucleotide [cytosol] + 0.000223 Biotinyl 5 AMP C20H27N7O9PS [cytosol] + 0.004226 Chloride [cytosol] + 1.8e-05 Cardiolipin (tetratetradecanoyl, n-C14:0) [periplasm] + 0.000578 Cardiolipin (tetrahexadecanoyl, n-C16:0) [periplasm] + 0.002873 Cardiolipin (tetrahexadec-9-enoyl, n-C16:1) [periplasm] + 0.000192 Cardiolipin (tetraoctadecanoyl, n-C18:0) [periplasm] + 0.001309 Cardiolipin (tetraoctadec-11-enoyl, n-C18:1) [periplasm] + 0.354251 L-Arginine [cytosol] + 0.004226 Calcium [cytosol] + 0.158931 L-Asparagine [cytosol] + 0.000167 Coenzyme A [cytosol] + 0.002817 Co2+ [cytosol] + 0.284685 L-Aspartate [cytosol] + 0.00041 Cyclopropane phosphatidylethanolamine (dihexadec-9,10-cyclo-anoyl, n-C16:0 cyclo) [cytosol] + 0.000226 Cyclopropane phosphatidylglycerol (dihexadec-9,10-cyclo-anoyl, n-C16:0 cyclo) [cytosol] + 0.055652 L-Cysteine [cytosol] + 0.010804 DATP C10H12N5O12P3 [cytosol] + 0.159783 CTP C9H12N3O14P3 [cytosol] + 0.002817 Copper [cytosol] + 0.01721 DCTP C9H12N3O13P3 [cytosol] + 0.010854 DTTP C10H13N2O14P3 [cytosol] + 0.017423 DGTP C10H12N5O13P3 [cytosol] + 0.000223 Flavin adenine dinucleotide oxidized [cytosol] + 0.00634 Fe2+ [cytosol] + 0.00634 Iron (Fe3+) [cytosol] + 0.301809 L-Glutamate [cytosol] + 0.251507 L-Glutamine [cytosol] + 0.431309 Glycine [cytosol] + 0.158509 Potassium [cytosol] + 0.628769 L-Leucine [cytosol] + 0.000223 Reduced glutathione [cytosol] + 0.210704 GTP C10H12N5O14P3 [cytosol] + 0.000223 Lipoate (protein bound) [cytosol] + 41.3974 H2O [cytosol] + 3.1e-05 Malonyl CoA C24H33N7O19P3S [cytosol] + 0.008696 Lipopolysacharide LPS from P putida KT2440 [extracellular space] + 0.180336 L-Lysine [cytosol] + 0.000223 Heme O C49H56FeN4O5 [cytosol] + 0.122008 L-Methionine [cytosol] + 0.126289 L-Histidine [cytosol] + 0.007044 Magnesium [cytosol] + 0.002817 Nickel [cytosol] + 0.000223 5,10-Methylenetetrahydrofolate [cytosol] + 0.002817 Manganese [cytosol] + 0.002817 Molybdate [cytosol] + 0.000223 Molybdopterin guanine dinucleotide [cytosol] + 0.001979 Two linked disacharide tripeptide murein units (uncrosslinked, middle of chain) [periplasm] + 0.000326 Two disacharide linked murein units, tripeptide crosslinked tetrapeptide (A2pm->D-ala) (middle of chain) [periplasm] + 0.007917 Two linked disacharide tetrapeptide murein units (uncrosslinked, middle of chain) [periplasm] + 0.002941 Two disacharide linked murein units, tetrapeptide corsslinked tetrapeptide (A2pm->D-ala) (middle of chain) [periplasm] + 6.6e-05 Three disacharide linked murein units (tetrapeptide crosslinked tetrapeptide (A2pm->D-ala) & tetrapeptide corsslinked tetrapeptide (A2pm->D-ala)) (middle of chain) [periplasm] + 0.003522 Sodium [cytosol] + 0.001786 Nicotinamide adenine dinucleotide [cytosol] + 0.244551 L-Isoleucine [cytosol] + 4.4e-05 Nicotinamide adenine dinucleotide - reduced [cytosol] + 0.000111 Nicotinamide adenine dinucleotide phosphate [cytosol] + 0.000335 Nicotinamide adenine dinucleotide phosphate - reduced [cytosol] + 0.010567 Ammonium [cytosol] + 0.000251 Phosphatidylethanolamine (ditetradecanoyl, n-C14:0) [cytosol] + 0.007882 Phosphatidylethanolamine (dihexadecanoyl, n-C16:0) [cytosol] + 0.039155 Phosphatidylethanolamine (dihexadec-9enoyl, n-C16:1) [cytosol] + 0.002622 Phosphatidylethanolamine (dioctadecanoyl, n-C18:0) [cytosol] + 0.017845 Phosphatidylethanolamine (dioctadec-11-enoyl, n-C18:1) [cytosol] + 0.000138 Phosphatidylglycerol (ditetradecanoyl, n-C14:0) [cytosol] + 0.004354 Phosphatidylglycerol (dihexadecanoyl, n-C16:0) [cytosol] + 0.021632 Phosphatidylglycerol (dihexadec-9-enoyl, n-C16:1) [cytosol] + 0.001449 Phosphatidylglycerol (dioctadecanoyl, n-C18:0) [cytosol] + 0.000223 Reduced pyrroloquinoline-quinone [cytosol] + 0.009859 Phosphatidylglycerol (dioctadec-11-enoyl, n-C18:1) [cytosol] + 0.191038 L-Phenylalanine [cytosol] + 0.000223 Protoheme C34H30FeN4O4 [cytosol] + 0.26328 L-Proline [cytosol] + 0.003522 Sulfate [cytosol] + 0.03327 Putrescine [cytosol] + 9.8e-05 Succinyl-CoA [cytosol] + 0.000223 Pyridoxal 5'-phosphate [cytosol] + 0.000223 Pyoverdine P putida specific [extracellular space] + 0.077592 L-Tryptophan [cytosol] + 0.000223 Ubiquinol-8 [cytosol] + 0.000223 5,6,7,8-Tetrahydrofolate [cytosol] + 0.000223 Tetrahydromonapterin [cytosol] + 0.135921 L-Tyrosine [cytosol] + 0.000223 Thiamine diphosphate [cytosol] + 0.256324 L-Threonine [cytosol] + 0.000223 Riboflavin C17H20N4O6 [cytosol] + 5.5e-05 Undecaprenyl diphosphate [cytosol] + 0.301274 L-Serine [cytosol] + 0.000223 Siroheme C42H36FeN4O16 [cytosol] + 0.143215 UTP C9H11N2O15P3 [cytosol] + 0.389034 L-Valine [cytosol] + 0.002817 Zinc [cytosol] => 46.7502 ADP C10H12N5O10P2 [cytosol] + 46.7502 H+ [cytosol] + 46.7467 Phosphate [cytosol] + 0.73868 Diphosphate [cytosol]